serotonin degradation in an organism or community that the file does not name
Subsystem of C_beijerinckii_791 (DriesClose/Validation-PaRMMoSaHN), a genome-scale metabolic model of an organism or community that the file does not name. It holds 79 reactions and 20 genes.

reaction | equation | compartment | EC | gene rule | PMID
rxn00196_c0: 2,5-dioxopentanoate:NADP+ 5-oxidoreductase | H2O + NADP + 2,5-Dioxopentanoate <-> 2 H+ + 2-Oxoglutarate + NADPH | cytosol | 1.2.1.26 | HFBJIN_04055 or HFBJIN_10130 or HFBJIN_11770 or HFBJIN_13430 or HFBJIN_25270 | -
rxn00543_c0: Ethanol:NAD+ oxidoreductase | NAD + Ethanol <-> H+ + NADH + Acetaldehyde | cytosol | 1.1.1.1 | HFBJIN_01535 or HFBJIN_08115 | -
rxn00506_c0: Acetaldehyde:NAD+ oxidoreductase | H2O + NAD + Acetaldehyde -> 2 H+ + NADH + Acetate | cytosol | 1.2.1.5 | HFBJIN_04055 or HFBJIN_10130 or HFBJIN_11770 or HFBJIN_13430 or HFBJIN_25270 | -
rxn00653_c0: 3-aminopropanal:NAD+ oxidoreductase | 2 H+ + NADH + beta-Alanine <-> H2O + NAD + 3-Aminopropanal | cytosol | 1.2.1.5 | HFBJIN_04055 or HFBJIN_10130 or HFBJIN_11770 or HFBJIN_13430 or HFBJIN_25270 | -
rxn00763_c0: Glycerol:NAD+ oxidoreductase | NAD + Glycerol <-> H+ + NADH + D-Glyceraldehyde | cytosol | 1.1.1.1 | HFBJIN_01535 or HFBJIN_08115 or HFBJIN_18060 or HFBJIN_19080 | -
rxn01286_c0: D-Glyceraldehyde:NAD+ oxidoreductase | H2O + NAD + D-Glyceraldehyde -> 2 H+ + NADH + Glycerate | cytosol | 1.2.1.3, 1.1.1.70 | HFBJIN_04055 or HFBJIN_10130 or HFBJIN_11770 or HFBJIN_13430 or HFBJIN_25270 | -
rxn01459_c0: 4-Aminobutyraldehyde:NAD+ oxidoreductase | H2O + NADP + 4-Aminobutanal -> 2 H+ + NADPH + GABA | cytosol | 1.2.1.3, 1.1.1.70 | HFBJIN_04055 or HFBJIN_10130 or HFBJIN_11770 or HFBJIN_13430 or HFBJIN_25270 | -
rxn01530_c0: Retinol:NAD+ oxidoreductase | NAD + Retinol <-> H+ + NADH + Retinal | cytosol | 1.1.1.1 | HFBJIN_01535 or HFBJIN_08115 or HFBJIN_17920 | -
rxn01564_c0: Tryptamine:oxygen oxidoreductase(deaminating)(flavin-containing) | H2O + O2 + Tryptamine -> H2O2 + NH3 + Indoleacetaldehyde | cytosol | 1.4.3.4, 1.4.3.9 | HFBJIN_13560 or HFBJIN_20860 | -
rxn01937_c0: Indole-3-acetaldehyde:NAD+ oxidoreductase | H2O + NAD + Indoleacetaldehyde <-> 2 H+ + NADH + Indoleacetate | cytosol | 1.2.1.3, 1.1.1.70 | HFBJIN_04055 or HFBJIN_10130 or HFBJIN_11770 or HFBJIN_13430 or HFBJIN_25270 | -
rxn01697_c0: UDPglucuronate beta-D-glucuronosyltransferase(acceptor-unspecific) | UDPglucuronate + Estrone <-> UDP + Estrone glucuronide | cytosol | 2.4.1.17 | HFBJIN_08915 or HFBJIN_16590 | -
rxn01710_c0: Propane-1,3-diol:NAD+ 1-oxidoreductase | H+ + NADH + Propanal <-> NAD + Optal | cytosol | 1.1.1.1 | HFBJIN_01535 or HFBJIN_08115 or HFBJIN_08875 or HFBJIN_10030 or HFBJIN_11365 or HFBJIN_12605 or HFBJIN_22385 or HFBJIN_23140 | -
rxn01715_c0: Tyramine:oxygen oxidoreductase(deaminating)(flavin-containing) | H2O + O2 + Tyramine -> H2O2 + NH3 + 4-Hydroxyphenylacetaldehyde | cytosol | 1.4.3.4, 1.4.3.9 | HFBJIN_13560 or HFBJIN_20860 | -
rxn02996_c0: 4-Hydroxyphenylethanol:NAD+ oxidoreductase | NAD + Tyrosol <-> H+ + NADH + 4-Hydroxyphenylacetaldehyde | cytosol | 1.1.1.1 | HFBJIN_01535 or HFBJIN_08115 | -
rxn01721_c0: UDPglucuronate beta-D-glucuronosyltransferase(acceptor-unspecific) | 2 H+ + 2 UDPglucuronate + Bilirubin -> 2 UDP + Bilirubin-bisglucuronoside | cytosol | 2.4.1.17 | HFBJIN_08915 or HFBJIN_16590 | -
rxn01795_c0: UDPglucuronate beta-D-glucuronosyltransferase(acceptor-unspecific) | UDPglucuronate + Androsterone <-> UDP + Androsterone glucuronide | cytosol | 2.4.1.17 | HFBJIN_08915 or HFBJIN_16590 | -
rxn01812_c0: 17beta-hydroxysteroid UDP-glucuronosyltransferase | UDPglucuronate + Testosterone <-> UDP + Testosterone glucuronide | cytosol | 2.4.1.17 | HFBJIN_08915 or HFBJIN_16590 | -
rxn01833_c0: Aminoacetone:oxygen oxidoreductase(deaminating)(flavin-containing) | H2O + O2 + Aminoacetone -> H2O2 + NH3 + 2-Oxopropanal | cytosol | 1.4.3.4, 1.4.3.9 | HFBJIN_13560 or HFBJIN_20860 | -
rxn01836_c0: 4-[(1R)-2-Amino-1-hydroxyethyl]-1,2-benzenediol:oxygen oxidoreductase(deaminating)(flavin-containing) | H2O + O2 + Arterenol -> H2O2 + NH3 + 3,4-Dihydroxymandelaldehyde | cytosol | 1.4.3.4, 1.4.3.9 | HFBJIN_13560 or HFBJIN_20860 | -
rxn03333_c0: 3,4-Dihydroxyphenylethyleneglycol:NAD+ oxidoreductase | NAD + 3,4-Dihydroxyphenylethyleneglycol <-> H+ + NADH + 3,4-Dihydroxymandelaldehyde | cytosol | 1.1.1.1 | HFBJIN_01535 or HFBJIN_08115 | -
rxn03335_c0: 3,4-Dihydroxymandelaldehyde:NAD+ oxidoreductase | H2O + NAD + 3,4-Dihydroxymandelaldehyde <-> 2 H+ + NADH + Dihydroxymandelic acid | cytosol | 1.2.1.5 | HFBJIN_04055 or HFBJIN_10130 or HFBJIN_11770 or HFBJIN_13430 or HFBJIN_25270 | -
rxn01851_c0: 4-aminobutanal:NAD+ 1-oxidoreductase | H2O + NAD + 4-Aminobutanal -> 2 H+ + NADH + GABA | cytosol | 1.2.1.19, 1.5.1.35 | HFBJIN_04055 or HFBJIN_10130 or HFBJIN_11770 or HFBJIN_13430 or HFBJIN_25270 | -
rxn01902_c0: Phenylethylalcohol:NAD+ oxidoreductase | NAD + 2-phenylethanol <-> H+ + NADH + alpha-Tolualdehyde | cytosol | 1.1.1.1 | HFBJIN_01535 or HFBJIN_08115 | -
rxn01903_c0: Phenethylamine:oxygen oxidoreductase (deaminating) | H2O + O2 + Phenethylamine -> H2O2 + NH3 + alpha-Tolualdehyde | cytosol | 1.4.3.4, 1.4.3.9 | HFBJIN_13560 or HFBJIN_20860 | -
rxn02078_c0: rxn02078 | H+ + UDPglucuronate + Tretin M -> UDP + Retinoyl glucuronide | cytosol | 2.4.1.17 | HFBJIN_08915 or HFBJIN_16590 | -
rxn02081_c0: 5-Hydroxytryptamine:oxygen oxidoreductase(deaminating)(flavin-containing) | H2O + O2 + Serotonin -> H2O2 + NH3 + 5-Hydroxyindoleacetaldehyde | cytosol | 1.4.3.4, 1.4.3.9 | HFBJIN_13560 or HFBJIN_20860 | -
rxn03354_c0: 5-Hydroxyindoleacetaldehyde:NAD+ oxidoreductase | H2O + NAD + 5-Hydroxyindoleacetaldehyde <-> 2 H+ + NADH + 5-Hydroxyindoleacetate | cytosol | 1.2.1.3, 1.1.1.70 | HFBJIN_04055 or HFBJIN_10130 or HFBJIN_11770 or HFBJIN_13430 or HFBJIN_25270 | -
rxn02087_c0: 4-[(1R)-1-Hydroxy-2-(methylamino)ethyl]-1,2-benzenediol:oxygen oxidoreductase(deaminating)(flavin-containing) | H2O + O2 + L-Adrenaline -> H2O2 + Methanamine + 3,4-Dihydroxymandelaldehyde | cytosol | 1.4.3.4, 1.4.3.9 | HFBJIN_13560 or HFBJIN_20860 | -
rxn02106_c0: 2-Propyn-1-al:NAD+ oxidoreductase | H2O + NAD + 2-Propyn-1-al <-> 2 H+ + NADH + Propynoate | cytosol | 1.2.1.3, 1.1.1.70 | HFBJIN_04055 or HFBJIN_10130 or HFBJIN_11770 or HFBJIN_13430 or HFBJIN_25270 | -
rxn02122_c0: D-Glucuronolactone:NAD+ oxidoreductase | 2 H2O + NAD + Glucurone -> 3 H+ + NADH + D-Glucarate | cytosol | 1.2.1.3, 1.1.1.70 | HFBJIN_04055 or HFBJIN_10130 or HFBJIN_11770 or HFBJIN_13430 or HFBJIN_25270 | -
rxn02217_c0: UDPglucuronate beta-D-glucuronosyltransferase(acceptor-unspecific) | UDPglucuronate + Estradiol <-> UDP + Estradiol-17beta 3-glucuronide | cytosol | 2.4.1.17 | HFBJIN_08915 or HFBJIN_16590 | -
rxn02350_c0: 4-Trimethylammoniobutanal:NAD+ 1-oxidoreductase | H2O + NAD + 4-Trimethylammoniobutanal <-> 2 H+ + NADH + gamma-butyrobetaine | cytosol | 1.2.1.47 | HFBJIN_04055 or HFBJIN_10130 or HFBJIN_11770 or HFBJIN_13430 or HFBJIN_25270 | -
rxn02729_c0: (S)-Methylmalonate semialdehyde:NAD+ oxidoreductase | H2O + NAD + 3-Oxo-2-methylpropanoate <-> 2 H+ + NADH + Methylmalonate | cytosol | 1.2.1.3, 1.1.1.70 | HFBJIN_04055 or HFBJIN_10130 or HFBJIN_11770 or HFBJIN_13430 or HFBJIN_25270 | -
rxn02826_c0: N-Acetylputrescine:oxygen oxidoreductase(deaminating)(flavin-containing) | H2O + O2 + N-Acetylputrescine -> H2O2 + NH3 + N4-Acetylaminobutanal | cytosol | 1.4.3.4, 1.4.3.9 | HFBJIN_13560 or HFBJIN_20860 | -
rxn03423_c0: N4-Acetylaminobutanal:NAD+ oxidoreductase | H2O + NAD + N4-Acetylaminobutanal <-> 2 H+ + NADH + 4-Acetamidobutanoate | cytosol | 1.2.1.3, 1.1.1.70 | HFBJIN_04055 or HFBJIN_10130 or HFBJIN_11770 or HFBJIN_13430 or HFBJIN_25270 | -
rxn02853_c0: Imidazole acetaldehyde:NAD+ oxidoreductase | H2O + NAD + Imidazole acetaldehyde <-> 2 H+ + NADH + 4-Imidazoleacetate | cytosol | 1.2.1.3, 1.1.1.70 | HFBJIN_04055 or HFBJIN_10130 or HFBJIN_11770 or HFBJIN_13430 or HFBJIN_25270 | -
rxn02993_c0: 4-(2-Aminoethyl)-1,2-benzenediol:oxygen oxidoreductase(deaminating)(flavin-containing) | H2O + O2 + Dopamine -> H2O2 + NH3 + Protocatechuatealdehyde | cytosol | 1.4.3.4, 1.4.3.9 | HFBJIN_13560 or HFBJIN_20860 | -
rxn02364_c0: 3,4-Dihydroxyphenylacetaldehyde:NAD+ oxidoreductase | H2O + NAD + Protocatechuatealdehyde <-> 2 H+ + NADH + Homoprotocatechuate | cytosol | 1.2.1.29 | HFBJIN_04055 or HFBJIN_10130 or HFBJIN_11770 or HFBJIN_13430 or HFBJIN_25270 | -
rxn03024_c0: UDPglucuronate beta-D-glucuronosyltransferase(acceptor-unspecific) | UDPglucuronate + Etiocholan-3alpha-ol-17-one <-> UDP + Etiocholan-3alpha-ol-17-one 3-glucuronide | cytosol | 2.4.1.17 | HFBJIN_08915 or HFBJIN_16590 | -
rxn03025_c0: UDPglucuronate beta-D-glucuronosyltransferase(acceptor-unspecific) | UDPglucuronate + 2-Methoxyestrone <-> UDP + 2-Methoxyestrone 3-glucuronide | cytosol | 2.4.1.17 | HFBJIN_08915 or HFBJIN_16590 | -
rxn03026_c0: UDPglucuronate beta-D-glucuronosyltransferase(acceptor-unspecific) | UDPglucuronate + 2-Methoxyestradiol-17beta <-> UDP + 2-Methoxy-estradiol-17beta 3-glucuronide | cytosol | 2.4.1.17 | HFBJIN_08915 or HFBJIN_16590 | -
rxn03195_c0: N-Methylhistamine:oxygen oxidoreductase (deaminating) (copper-containing) | H2O + O2 + 3-Methylhistamine -> H2O2 + NH3 + Methylimidazoleacetaldehyde | cytosol | 1.4.3.4, 1.4.3.9 | HFBJIN_13560 or HFBJIN_20860 | -
rxn03202_c0: UDPglucuronate beta-D-glucuronosyltransferase(acceptor-unspecific) | UDPglucuronate + Estriol <-> UDP + 16-Glucuronide-estriol | cytosol | 2.4.1.17 | HFBJIN_08915 or HFBJIN_16590 | -
rxn03282_c0: rxn03282 | NAD + 5beta-Cholestane-3alpha,7alpha,26-triol <-> H+ + NADH + 3alpha,7alpha-Dihydroxy-5beta-cholestan-26-al | cytosol | 1.1.1.1 | HFBJIN_01535 or HFBJIN_08115 | -
rxn03106_c0: 3alpha,7alpha-Dihydroxy-5beta-cholestan-26-al:NAD+ oxidoreductase | H2O + NAD + 3alpha,7alpha-Dihydroxy-5beta-cholestan-26-al <-> 2 H+ + NADH + 3alpha,7alpha-Dihydroxy-5beta-cholestanate | cytosol | 1.2.1.3, 1.1.1.70 | HFBJIN_04055 or HFBJIN_10130 or HFBJIN_11770 or HFBJIN_13430 or HFBJIN_25270 | -
rxn03342_c0: 3-Methoxytyramine:oxygen oxidoreductase (deaminating) (copper-containing) | H2O + O2 + 3-Methoxytyramine -> H2O2 + NH3 + 3-Methoxy-4-hydroxyphenylacetaldehyde | cytosol | 1.4.3.4, 1.4.3.9 | HFBJIN_13560 or HFBJIN_20860 | -
rxn03345_c0: L-Normetanephrine:oxygen oxidoreductase (deaminating) (copper-containing) | H2O + O2 + L-Normetanephrine -> H2O2 + NH3 + 3-Methoxy-4-hydroxyphenylglycolaldehyde | cytosol | 1.4.3.4, 1.4.3.9 | HFBJIN_13560 or HFBJIN_20860 | -
rxn03343_c0: 3-Methoxy-4-hydroxyphenylglycolaldehyde:NAD+ oxidoreductase | H2O + NAD + 3-Methoxy-4-hydroxyphenylglycolaldehyde <-> 2 H+ + NADH + Vanillylmandelic acid | cytosol | 1.2.1.5 | HFBJIN_04055 or HFBJIN_10130 or HFBJIN_11770 or HFBJIN_13430 or HFBJIN_25270 | -
rxn03346_c0: L-Metanephrine:oxygen oxidoreductase (deaminating) (flavin-containing) | H2O + O2 + L-Metanephrine -> H2O2 + Methanamine + 3-Methoxy-4-hydroxyphenylglycolaldehyde | cytosol | 1.4.3.4, 1.4.3.9 | HFBJIN_13560 or HFBJIN_20860 | -
rxn03358_c0: 3-Hydroxykynurenamine:oxygen oxidoreductase(deaminating)(flavin-containing) | O2 + 3-Hydroxykynurenamine -> H2O2 + NH3 + Quinoline-4,8-diol | cytosol | 1.4.3.4, 1.4.3.9 | HFBJIN_13560 or HFBJIN_20860 | -
rxn03359_c0: 5-Hydroxykynurenamine:oxygen oxidoreductase(deaminating)(flavin-containing) | O2 + 5-Hydroxykynurenamine -> H2O2 + NH3 + Quinoline-4,6-diol | cytosol | 1.4.3.4, 1.4.3.9 | HFBJIN_13560 or HFBJIN_20860 | -
rxn03598_c0: Chloroacetaldehyde:NAD+ oxidoreductase | H2O + NAD + 2-Chloroethanal <-> 2 H+ + NADH + Chloroacetic acid | cytosol | 1.2.1.3, 1.1.1.70 | HFBJIN_04055 or HFBJIN_10130 or HFBJIN_11770 or HFBJIN_13430 or HFBJIN_25270 | -
rxn03955_c0: 3-Methylbutanol:NAD(P) oxidoreductase | NAD + Isoamyl alcohol <-> H+ + NADH + 3-Methylbutanal | cytosol | 1.1.1.1 | HFBJIN_01535 or HFBJIN_08115 | -
rxn04234_c0: Aldehyde:NAD+ oxidoreductase | H2O + NAD + Perillaldehyde <-> 2 H+ + NADH + Perillic acid | cytosol | 1.2.1.3, 1.1.1.70 | HFBJIN_04055 or HFBJIN_10130 or HFBJIN_11770 or HFBJIN_13430 or HFBJIN_25270 | -
rxn04726_c0: 1-hydroxymethylnaphthalene:NAD+ oxidoreductase | NAD + 1-Naphthalenemethanol <-> H+ + NADH + 1-Naphthaldehyde | cytosol | 1.1.1.1 | HFBJIN_01535 or HFBJIN_08115 | -
rxn04736_c0: (2-naphthyl)methanol:NAD+ oxidoreductase | NAD + (2-Naphthyl)methanol <-> H+ + NADH + 2-Naphthaldehyde | cytosol | 1.1.1.1 | HFBJIN_01535 or HFBJIN_08115 | -
rxn04908_c0: Trichloroethanol:NAD+ oxidoreductase | H+ + NADH + Chloral hydrate -> H2O + NAD + Trichloroethanol | cytosol | 1.1.1.1 | HFBJIN_01535 or HFBJIN_08115 | -
rxn04909_c0: UDP-glucuronate beta-D-glucuronosyltransferase | UDPglucuronate + Trichloroethanol <-> UDP + Urochloralic acid | cytosol | 2.4.1.17 | HFBJIN_08915 or HFBJIN_16590 | -
rxn05946_c0: 3'-Phosphoadenylylsulfate:phenol sulfotransferase | 3-phosphoadenylylsulfate + Phenol -> H+ + Adenosine 3-5-bisphosphate + Arylsulfate | cytosol | 2.8.2.1 | - | -
rxn09975_c0: 1-octanal dehydrogenase (NAD+) | H2O + NAD + octanal <-> 2 H+ + NADH + octanoate | cytosol | 1.2.1.3, 1.1.1.70 | HFBJIN_04055 or HFBJIN_10130 or HFBJIN_11770 or HFBJIN_13430 or HFBJIN_25270 | -
rxn19124_c0: fatty aldehyde dehydrogenase | H2O + NAD + 1-Octanal <-> 2 H+ + NADH + octanoate | cytosol | 1.2.1.3, 1.1.1.70 | HFBJIN_04055 or HFBJIN_10130 or HFBJIN_11770 or HFBJIN_13430 or HFBJIN_25270 | -
rxn11787_c0: rxn11787 | UDPglucuronate + SN-38 <-> UDP + SN-38G | cytosol | 2.4.1.17 | HFBJIN_08915 or HFBJIN_16590 | -
rxn11789_c0: rxn11789 | UDPglucuronate + Codeine <-> UDP + Codeine-6-glucuronide | cytosol | 2.4.1.17 | HFBJIN_08915 or HFBJIN_16590 | -
rxn11790_c0: rxn11790 | UDPglucuronate + Morphine <-> UDP + Morphine-3-glucuronide | cytosol | 2.4.1.17 | HFBJIN_08915 or HFBJIN_16590 | -
rxn11791_c0: rxn11791 | UDPglucuronate + Morphine <-> UDP + Morphine-6-glucuronide | cytosol | 2.4.1.17 | HFBJIN_08915 or HFBJIN_16590 | -
rxn11809_c0: alcophosphamide:NAD+ oxidoreductase | H+ + NADH + Aldophosphamide <-> NAD + Alcophosphamide | cytosol | 1.1.1.1 | HFBJIN_01535 or HFBJIN_08115 | -
rxn11834_c0: 2-phenyl-1,3-propanediol monocarbamate:NAD+ oxidoreductase | NAD + 2-Phenyl-1,3-propanediol monocarbamate <-> H+ + NADH + 3-Carbamoyl-2-phenylpropionaldehyde | cytosol | 1.1.1.1 | HFBJIN_01535 or HFBJIN_08115 | -
rxn11838_c0: 4-hydroxy-5-phenyltetrahydro-1,3-oxazin-2-one:NAD+ oxidoreductase | NAD + 4-Hydroxy-5-phenyltetrahydro-1,3-oxazin-2-one <-> H+ + NADH + 5-Phenyl-1,3-oxazinane-2,4-dione | cytosol | 1.1.1.1 | HFBJIN_01535 or HFBJIN_08115 | -
rxn11875_c0: didemethylcitalopram:oxygen oxidoreductase(deaminating)(flavin-containing) | H2O + O2 + Didemethylcitalopram -> H2O2 + NH3 + Citalopram aldehyde | cytosol | 1.4.3.4, 1.4.3.9 | HFBJIN_13560 or HFBJIN_20860 | -
rxn12038_c0: Citalopram:oxygen oxidoreductase(deaminating)(flavin-containing) | H2O + O2 + Citalopram -> H2O2 + Citalopram aldehyde + (CH3)2NH | cytosol | 1.4.3.4, 1.4.3.9 | HFBJIN_13560 or HFBJIN_20860 | -
rxn12039_c0: Demethylcitalopram:oxygen oxidoreductase(deaminating)(flavin-containing) | H2O + O2 + Demethylcitalopram -> H2O2 + Methanamine + Citalopram aldehyde | cytosol | 1.4.3.4, 1.4.3.9 | HFBJIN_13560 or HFBJIN_20860 | -
rxn14014_c0: UDPglucuronate beta-D-glucuronosyltransferase (acceptor-unspecific) | UDPglucuronate + ROH <-> UDP + Glucuronide | cytosol | 2.4.1.17 | HFBJIN_08915 or HFBJIN_16590 | -
rxn14054_c0: trans-3-Chloro-2-propene-1-ol:NAD+ oxidoreductase | NAD + trans-3-Chloro-2-propene-1-ol <-> H+ + NADH + 3-Chloroallyl aldehyde | cytosol | 1.1.1.1 | HFBJIN_01535 or HFBJIN_08115 | -
rxn14089_c0: cis-3-Chloro-2-propene-1-ol:NAD+ oxidoreductase | NAD + cis-3-Chloro-2-propene-1-ol <-> H+ + NADH + cis-3-Chloroallyl aldehyde | cytosol | 1.1.1.1 | HFBJIN_01535 or HFBJIN_08115 | -
rxn14144_c0: UDP-glucuronate glucuronohydrolase | H2O + UDPglucuronate -> UDP + Glucuronate | cytosol | 2.4.1.17 | HFBJIN_08915 or HFBJIN_16590 | -
rxn15770_c0: UDP-glucuronate glucuronohydrolase | H2O + UDPglucuronate -> UDP + beta-D-Glucuronic acid | cytosol | 2.4.1.17 | HFBJIN_08915 or HFBJIN_16590 | -
rxn16263_c0: R09426 | UDPglucuronate + 4-(Methylnitrosamino)-1-(3-pyridyl)-1-butanol <-> UDP + 4-(Methylnitrosamino)-1-(3-pyridyl)-1-butanol glucuronide | cytosol | 2.4.1.17 | HFBJIN_08915 or HFBJIN_16590 | -
rxn16264_c0: R09427 | H+ + UDPglucuronate + 4-(Methylnitrosamino)-1-(3-pyridyl)-1-butanol <-> UDP + NNAL-N-glucuronide | cytosol | 2.4.1.17 | HFBJIN_08915 or HFBJIN_16590 | -
rxn33160_c0: 3-Butyn-1-al:NAD+ oxidoreductase | H2O + NAD + 3-Butyn-1-al <-> 2 H+ + NADH + 3-Butynoate | cytosol | 1.2.1.3, 1.1.1.70 | HFBJIN_04055 or HFBJIN_10130 or HFBJIN_11770 or HFBJIN_13430 or HFBJIN_25270 | -